One subsystem of MDA_MB_231_ATCC_Zielinski_2017_core (PhysiCelldFBA/dfba_sbml_models), a genome-scale metabolic model of Homo sapiens: 17 reactions and 14 genes.
The model file names no subsystems; reactions are grouped by the subsystem or pathway that their identifiers have in BiGG, VMH, KEGG or MetaCyc, so a group may be only a fragment of its pathway.

1. adenylate kinase, EC 2.7.4.3
   AMP + ATP <-> 2 ADP  (cytosol)
   Genes: AK1 or AK5 or AK5 or AK7

2. adentylate kinase (GTP), EC 2.7.4.10, 2.7.4.4
   AMP + GTP <-> ADP + GDP  (cytosol)
   Genes: AK5 or AK5

3. guanylate kinase (GMP:ATP), EC 2.7.4.8
   ATP + GMP <-> ADP + GDP  (cytosol)
   Genes: GUK1

4. nucleoside-diphosphate kinase (ATP:GDP), EC 2.7.4.6
   ATP + GDP <-> ADP + GTP  (cytosol)
   Genes: (NME1 and NME2) or (NME1 and NME2) or NME3 or NME7 or NME6 or NME7

5. nucleoside-diphosphate kinase (ATP:UDP), EC 2.7.4.6
   ATP + UDP <-> ADP + UTP  (cytosol)
   Genes: (NME1 and NME2) or (NME1 and NME2) or NME3 or NME6 or NME7 or NME7

6. nucleoside-diphosphate kinase (ATP:CDP), EC 2.7.4.6
   ATP + CDP <-> ADP + CTP  (cytosol)
   Genes: (NME1 and NME2) or (NME1 and NME2) or NME3 or NME6 or NME7 or NME7

7. ribonucleoside-diphosphate reductase (ADP), EC 1.17.4.1
   ADP + Reduced thioredoxin -> dADP + H2O + Oxidized thioredoxin  (cytosol)
   Genes: RRM1 and RRM2

8. nucleoside-diphosphate kinase (ATP:dADP), EC 2.7.4.6
   ATP + dADP <-> ADP + dATP  (cytosol)
   Genes: (NME1 and NME2) or (NME1 and NME2) or NME3 or NME6 or NME7 or NME7

9. ribonucleoside-diphosphate reductase (GDP), EC 1.17.4.1
   GDP + Reduced thioredoxin -> dGDP + H2O + Oxidized thioredoxin  (cytosol)
   Genes: RRM1 and RRM2

10. nucleoside-diphosphate kinase (ATP:dGDP), EC 2.7.4.6
   ATP + dGDP <-> ADP + dGTP  (cytosol)
   Genes: (NME1 and NME2) or (NME1 and NME2) or NME3 or NME6 or NME7 or NME7

11. ribonucleoside-diphosphate reductase (CDP), EC 1.17.4.1
   CDP + Reduced thioredoxin -> dCDP + H2O + Oxidized thioredoxin  (cytosol)
   Genes: RRM1 and RRM2

12. nucleoside-diphosphate kinase (ATP:dCDP), EC 2.7.4.6
   ATP + dCDP <-> ADP + dCTP  (cytosol)
   Genes: (NME1 and NME2) or (NME1 and NME2) or NME3 or NME6 or NME7 or NME7

13. ribonucleoside-diphosphate reductase (UDP), EC 1.17.4.1
   Reduced thioredoxin + UDP -> dUDP + H2O + Oxidized thioredoxin  (cytosol)
   Genes: RRM1 and RRM2

14. thymidylate synthase, EC 2.1.1.45
   dUMP + 5,10-Methylenetetrahydrofolate -> 7,8-Dihydrofolate + dTMP  (cytosol)
   Genes: TYMS

15. dTMP kinase, EC 2.7.4.12, 2.7.4.13, 2.7.4.9
   ATP + dTMP <-> ADP + dTDP  (cytosol)
   Genes: DTYMK

16. nucleoside-diphosphate kinase (ATP:dTDP), EC 2.7.4.6
   ATP + dTDP <-> ADP + dTTP  (cytosol)
   Genes: (NME1 and NME2) or (NME1 and NME2) or NME3 or NME6 or NME7 or NME7

17. UMP kinase, EC 2.7.4.14, 2.7.4.22, 2.7.4.4
   ATP + UMP <-> ADP + UDP  (cytosol)
   Genes: CMPK1

Genes: AK1, AK5, AK7, DTYMK, GUK1, NME1, NME2, NME3, NME7, NME6, RRM1, RRM2, TYMS, CMPK1

Subsystem: Nucleotide Salvage Pathway